Cardiolipin Biosynthesis CL(12:0/16:0/i-18:0/19:0) (SMP0190819)

Organism: Homo sapiens
Category: Metabolite Pathway / Metabolic

Description:
Cardiolipin (CL) is an important component of the inner mitochondrial membrane where it constitutes about 20% of the total lipid composition. It is essential for the optimal function of numerous enzymes that are involved in mitochondrial energy metabolism (Wikipedia). Cardiolipin biosynthesis occurs mainly in the mitochondria, but there also exists an alternative synthesis route for CDP-diacylglycerol that takes place in the endoplasmic reticulum. This second route may supplement this pathway. All membrane-localized enzymes are coloured dark green in the image. First, dihydroxyacetone phosphate (or glycerone phosphate) from glycolysis is used by the cytosolic enzyme glycerol-3-phosphate dehydrogenase [NAD(+)] to synthesize sn-glycerol 3-phosphate. Second, the mitochondrial outer membrane enzyme glycerol-3-phosphate acyltransferase esterifies an acyl-group to the sn-1 position of sn-glycerol 3-phosphate to form 1-acyl-sn-glycerol 3-phosphate (lysophosphatidic acid or LPA). Third, the enzyme 1-acyl-sn-glycerol-3-phosphate acyltransferase converts LPA into phosphatidic acid (PA or 1,2-diacyl-sn-glycerol 3-phosphate) by esterifying an acyl-group to the sn-2 position of the glycerol backbone. PA is then transferred to the inner mitochondrial membrane to continue cardiolipin synthesis. Fourth, magnesium-dependent phosphatidate cytidylyltransferase catalyzes the conversion of PA into CDP-diacylglycerol. Fifth, CDP-diacylglycerol--glycerol-3-phosphate 3-phosphatidyltransferase synthesizes phosphatidylglycerophosphate (PGP). Sixth, phosphatidylglycerophosphatase and protein-tyrosine phosphatase dephosphorylates PGP to form phosphatidylglycerol (PG). Last, cardiolipin synthase catalyzes the synthesis of cardiolipin by transferring a phosphatidyl group from a second CDP-diacylglycerol to PG. It requires a divalent metal cation cofactor.

References:
PMID 16678169, PMID 21173190, PMID 22409430, PMID 18238778, PMID 16460752, PMID 24549054, PMID 7772607, PMID 14702039, PMID 17974005